C4GEM_v3 (hageman/DigiGEM): Glutamine transport
Organism: an organism or community that the file does not name
1 reaction.

Boundary reactions, cytosol, both ways: L-Glutamine.